Starch and sucrose metabolism in an organism or community that the file does not name
Subsystem of 892_or_mb1_mdr_rdr_dp_mb2_lib_bz_fix (JorgeAEP/JorgeEspejel_MasterThesis), a genome-scale metabolic model of an organism or community that the file does not name. It holds 5 reactions and 2 genes.
The model file names no subsystems; reactions are grouped by the subsystem or pathway that their identifiers have in BiGG, VMH, KEGG or MetaCyc, so a group may be only a fragment of its pathway.

1. Beta-fructofuranosidase (FFSD1r)
   H2O + Alpha,alpha'-Trehalose 6-phosphate <=> D-Fructose + D-Glucose 6-phosphate  (cytosol)
   MetaNetX MNXR99591

2. Maltose 6  phosphate glucosidase (MAL6PG), EC 3.2.1.122
   H2O + Maltose 6'-phosphate <=> D-Glucose 6-phosphate + D-Glucose  (cytosol)
   Rhea 20421, 20422; KEGG R00838, R06115; MetaNetX MNXR101336

3. FFSD_2
   H2O + Sucrose 6-phosphate => Beta-D-fructose + D-Glucose 6-phosphate  (cytosol)

4. Alpha glucosidase (MALT), EC 3.2.1.20
   H2O + Maltose => 2 D-Glucose  (cytosol)
   Genes: OIDAAP_00371
   KEGG R00028; MetaNetX MNXR101350

5. MNXR86162 (PEPA)
   Maltose + Phosphate => H2O + Maltose 6'-phosphate  (cytosol)
   Genes: OIDAAP_05328